blankName (QuantitativeBiology/ai-hackathon-humangem): Fatty acid elongation (even-chain)
Organism: Homo sapiens
20 reactions and 15 genes.

- H+ + malonyl-CoA + palmitoyl-CoA -> 3-oxooctadecanoyl-CoA + CO2 + CoA in the cytosol. MAR02190 (EC 2.3.1.199), encoded by ELOVL5 or ELOVL1 or ELOVL4 or ELOVL3 or ELOVL7 or ELOVL6 or ELOVL2. PMID 16564093, 19505953, 17583696, 12032166, 11567032. Rhea 35316, 35315; KEGG R07758; MetaNetX MNXR124433.
- 3-oxooctadecanoyl-CoA + H+ + NADPH -> 3-hydroxyoctadecanoyl-CoA + NADP+ in the cytosol. 3-hydroxyoctadecanoyl-CoA:NADP+ oxidoreductase (EC 1.1.1.330), encoded by HSD17B12. PMID 10479480, 12482854. Rhea 35301, 35299; KEGG R07759; MetaNetX MNXR103465.
- 3-hydroxyoctadecanoyl-CoA -> (2E)-octadecenoyl-CoA + H2O in the cytosol. MAR02193 (EC 4.2.1.134), encoded by HACD3 or HIGD2A or HACD1 or HACD4 or HACD2. PMID 16564093, 4379659. Rhea 35348, 35347; KEGG R07760.
- (2E)-octadecenoyl-CoA + H+ + NADPH -> NADP+ + stearoyl-CoA in the cytosol. octadecanoyl-CoA:NADP+ trans-2-oxidoreductase (EC 1.3.1.93), encoded by TECR or TECRL. PMID 12482854, 10479480. Rhea 35353, 35351; KEGG R07761; MetaNetX MNXR97895.
- H+ + malonyl-CoA + stearoyl-CoA -> 3-oxoeicosanoyl-CoA + CO2 + CoA in the cytosol. MAR02201 (EC 2.3.1.199), encoded by ELOVL5 or ELOVL1 or ELOVL4 or ELOVL3 or ELOVL7 or ELOVL6 or ELOVL2. PMID 10479480. MetaNetX MNXR103450.
- 3-oxoeicosanoyl-CoA + H+ + NADPH -> 3-hydroxyeicosanoyl-CoA + NADP+ in the cytosol. MAR02202 (EC 1.1.1.330), encoded by HSD17B12. PMID 10479480. MetaNetX MNXR103451.
- 3-hydroxyeicosanoyl-CoA -> (2E)-eicosenoyl-CoA + H2O in the cytosol. MAR02203 (EC 4.2.1.134), encoded by HACD3 or HIGD2A or HACD1 or HACD4 or HACD2. PMID 10479480. MetaNetX MNXR103452.
- (2E)-eicosenoyl-CoA + H+ + NADPH -> eicosanoyl-CoA + NADP+ in the cytosol. MAR02204 (EC 1.3.1.93), encoded by TECR or TECRL. PMID 10479480. Rhea 39180, 39179; MetaNetX MNXR103453.
- eicosanoyl-CoA + H+ + malonyl-CoA -> 3-oxodocosanoyl-CoA + CO2 + CoA in the cytosol. MAR02205 (EC 2.3.1.199), encoded by ELOVL5 or ELOVL1 or ELOVL4 or ELOVL3 or ELOVL7 or ELOVL6 or ELOVL2. PMID 10479480, 19826053. Rhea 35328, 35327; MetaNetX MNXR103454.
- 3-oxodocosanoyl-CoA + H+ + NADPH -> 3-hydroxydocosanoyl-CoA + NADP+ in the cytosol. MAR02208 (EC 1.1.1.330), encoded by HSD17B12. PMID 10479480. Rhea 35345, 35343; MetaNetX MNXR103455.
- 3-hydroxydocosanoyl-CoA -> (2E)-docosenoyl-CoA + H2O in the cytosol. MAR02209 (EC 4.2.1.134), encoded by HACD3 or HIGD2A or HACD1 or HACD4 or HACD2. PMID 10479480. MetaNetX MNXR103456.
- (2E)-docosenoyl-CoA + H+ + NADPH -> docosanoyl-CoA + NADP+ in the cytosol. MAR02210 (EC 1.3.1.93), encoded by TECR or TECRL. PMID 10479480. Rhea 39192, 39191; MetaNetX MNXR103457.
- docosanoyl-CoA + H+ + malonyl-CoA -> 3-oxotetracosanoyl-CoA + CO2 + CoA in the cytosol. MAR02211 (EC 2.3.1.199), encoded by ELOVL5 or ELOVL1 or ELOVL4 or ELOVL3 or ELOVL7 or ELOVL6 or ELOVL2. PMID 10479480. Rhea 36508, 36507; MetaNetX MNXR103458.
- 3-oxotetracosanoyl-CoA + H+ + NADPH -> 3-hydroxytetracosanoyl-CoA + NADP+ in the cytosol. MAR02212 (EC 1.1.1.330), encoded by HSD17B12. PMID 10479480. MetaNetX MNXR103459.
- 3-hydroxytetracosanoyl-CoA -> (2E)-tetracosenoyl-CoA + H2O in the cytosol. MAR02213 (EC 4.2.1.134), encoded by HACD3 or HIGD2A or HACD1 or HACD4 or HACD2. PMID 10479480. MetaNetX MNXR103460.
- (2E)-tetracosenoyl-CoA + H+ + NADPH -> NADP+ + tetracosanoyl-CoA in the cytosol. MAR02214 (EC 1.3.1.93), encoded by TECR or TECRL. PMID 10479480. Rhea 39204, 39203; MetaNetX MNXR103461.
- H+ + malonyl-CoA + tetracosanoyl-CoA -> 3-oxohexacosanoyl-CoA + CO2 + CoA in the cytosol. MAR02215 (EC 2.3.1.199), encoded by ELOVL5 or ELOVL1 or ELOVL4 or ELOVL3 or ELOVL7 or ELOVL6 or ELOVL2. PMID 18728184, 16036915. Rhea 36516, 36515.
- 3-oxohexacosanoyl-CoA + H+ + NADPH -> 3-hydroxyhexacosanoyl-CoA + NADP+ in the cytosol. MAR02217 (EC 1.1.1.330), encoded by HSD17B12.
- 3-hydroxyhexacosanoyl-CoA -> (2E)-hexacosenoyl-CoA + H2O in the cytosol. MAR02218 (EC 4.2.1.134), encoded by HACD3 or HIGD2A or HACD1 or HACD4 or HACD2.
- (2E)-hexacosenoyl-CoA + H+ + NADPH -> hexacosanoyl-CoA + NADP+ in the cytosol. MAR02219 (EC 1.3.1.93), encoded by TECR or TECRL. Rhea 39216, 39215.